257309.4 (emmamglass/PATHGENN): Glucosinolate biosynthesis
Organism: Corynebacterium diphtheriae NCTC 13129
6 reactions and 1 gene.
The model file names no subsystems; reactions are grouped by the subsystem or pathway that their identifiers have in BiGG, VMH, KEGG or MetaCyc, so a group may be only a fragment of its pathway.
Identifiers like cdi:DIP1127 are KEGG genes, often of other species, which seem to stand in for this genome's matching genes.

reaction | equation | compartment | EC | gene rule | PMID
rxn13975_c: 2-(2'-methylthio)ethylmalate hydroxymutase | 2-(2'-Methylthio)ethylmalate <=> 3-(2'-Methylthio)ethylmalate | cytosol | 5.4.4.- | cdi:DIP1127 | -
rxn14156_c: 2-(3'-methylthio)heptylmalate hydroxymutase | 2-(7'-Methylthio)heptylmalate <=> 3-(7'-Methylthio)heptylmalate | cytosol | 5.4.4.- | cdi:DIP1127 | -
rxn14059_c: 2-(3'-methylthio)butylmalate hydroxymutase | 2-(4'-Methylthio)butylmalate <=> 3-(4'-Methylthio)butylmalate | cytosol | 5.4.4.- | cdi:DIP1127 | -
rxn14278_c: 2-(3'-methylthio)pentylmalate hydroxymutase | 2-(5'-Methylthio)pentylmalate <=> 3-(5'-Methylthio)pentylmalate | cytosol | 5.4.4.- | cdi:DIP1127 | -
rxn13995_c: 2-(3'-methylthio)hexylmalate hydroxymutase | 2-(6'-Methylthio)hexylmalate <=> 3-(6'-Methylthio)hexylmalate | cytosol | 5.4.4.- | cdi:DIP1127 | -
rxn14248_c: 2-(3'-methylthio)propylmalate hydroxymutase | 2-(3'-Methylthio)propylmalate <=> 3-(3'-Methylthio)propylmalate | cytosol | 5.4.4.- | cdi:DIP1127 | -